A KEGG organism pathway
Organism: Shigella flexneri NCTC1 (serotype 2a) (Prokaryotes > Bacteria > Enterobacteria > Shigella) (part 1 of 3)
Projected from a reference pathway through KEGG orthologs, so not all of it need apply to this organism.

[Reaction sequence 1]
1. L-Glutamate <=> L-Glutamyl-tRNA(Glu). tRNA(Glu) + L-Glutamate + ATP <=> L-Glutamyl-tRNA(Glu) + Diphosphate + AMP (R05578, EC 6.1.1.17). Catalysed by glutamyl-tRNA synthetase: gltX (NCTC1_02703).
2. L-Glutamyl-tRNA(Glu) <=> (S)-4-Amino-5-oxopentanoate. L-Glutamyl-tRNA(Glu) + NADPH + H+ <=> (S)-4-Amino-5-oxopentanoate + tRNA(Glu) + NADP+ (R04109, EC 1.2.1.70). Catalysed by glutamyl-tRNA reductase: hemA (NCTC1_01279).
3. (S)-4-Amino-5-oxopentanoate <=> 5-Aminolevulinate. 5-Aminolevulinate <=> (S)-4-Amino-5-oxopentanoate (R02272, EC 5.4.3.8). Catalysed by glutamate-1-semialdehyde 2,1-aminomutase: hemL (NCTC1_00149).
4. 5-Aminolevulinate <=> Porphobilinogen. 2 5-Aminolevulinate <=> Porphobilinogen + 2 H2O (R00036, EC 4.2.1.24). Catalysed by porphobilinogen synthase: hemB (NCTC1_00262).
5. Porphobilinogen <=> Hydroxymethylbilane. 4 Porphobilinogen + H2O <=> Hydroxymethylbilane + 4 Ammonia (R00084, EC 2.5.1.61). Catalysed by hydroxymethylbilane synthase: hemC (NCTC1_04195).
6. Hydroxymethylbilane <=> Uroporphyrinogen III. Hydroxymethylbilane <=> Uroporphyrinogen III + H2O (R03165, EC 4.2.1.75). Catalysed by uroporphyrinogen-III synthase: hemD (NCTC1_04194).
7. Uroporphyrinogen III <=> Coproporphyrinogen III. Uroporphyrinogen III <=> Coproporphyrinogen III + 4 CO2 (R03197, EC 4.1.1.37). Catalysed by uroporphyrinogen decarboxylase: hemE (NCTC1_04416).
8. Coproporphyrinogen III <=> Protoporphyrinogen IX. Coproporphyrinogen III + Oxygen <=> Protoporphyrinogen IX + 2 CO2 + 2 H2O (R03220, EC 1.3.3.3). Catalysed by coproporphyrinogen III oxidase: hemF (NCTC1_02736). Alternatively: Coproporphyrinogen III + 2 S-Adenosyl-L-methionine <=> Protoporphyrinogen IX + 2 CO2 + 2 L-Methionine + 2 5'-Deoxyadenosine (R06895, EC 1.3.98.3). Catalysed by oxygen-independent coproporphyrinogen III oxidase: hemN_2 (NCTC1_04262).
9. Protoporphyrinogen IX <=> Protoporphyrin. Protoporphyrinogen IX + 3 Quinone <=> Protoporphyrin + 3 Hydroquinone (R09489, EC 1.3.5.3). Catalysed by menaquinone-dependent protoporphyrinogen oxidase: hemG (NCTC1_04243).
10. Protoporphyrin <=> Heme. Protoporphyrin + Fe2+ <=> Heme + 2 H+ (R00310, EC 4.98.1.1). Catalysed by protoporphyrin/coproporphyrin ferrochelatase: hemH (NCTC1_00434).

[Reaction sequence 2]
1. Pyruvate <=> (S)-2-Acetolactate. (S)-2-Acetolactate + CO2 <=> 2 Pyruvate (R00226, EC 2.2.1.6). Catalysed by acetolactate synthase I/II/III large subunit: ilvI (NCTC1_00075), ilvB (NCTC1_04092), ilvG (NCTC1_04156); acetolactate synthase I/III small subunit: ilvH (NCTC1_00076), ilvN (NCTC1_04093); acetolactate synthase II small subunit: ilvM (NCTC1_04157).
2. (S)-2-Acetolactate <=> 3-Hydroxy-3-methyl-2-oxobutanoic acid (R05071, EC 1.1.1.86). Catalysed by ketol-acid reductoisomerase: ilvC (NCTC1_04162).
3. 3-Hydroxy-3-methyl-2-oxobutanoic acid <=> (R)-2,3-Dihydroxy-3-methylbutanoate. (R)-2,3-Dihydroxy-3-methylbutanoate + NADP+ <=> 3-Hydroxy-3-methyl-2-oxobutanoic acid + NADPH + H+ (R04440, EC 1.1.1.86). Catalysed by ketol-acid reductoisomerase: ilvC.
Alternative to steps 2-3: (S)-2-Acetolactate => (R)-2,3-Dihydroxy-3-methylbutanoate. (R)-2,3-Dihydroxy-3-methylbutanoate + NADP+ <=> (S)-2-Acetolactate + NADPH + H+ (R04439, EC 1.1.1.86). Catalysed by ketol-acid reductoisomerase: ilvC.
4. (R)-2,3-Dihydroxy-3-methylbutanoate <=> 3-Methyl-2-oxobutanoic acid. (R)-2,3-Dihydroxy-3-methylbutanoate <=> 3-Methyl-2-oxobutanoic acid + H2O (R04441, EC 4.2.1.9). Catalysed by dihydroxy-acid dehydratase: ilvD (NCTC1_04159).
5. 3-Methyl-2-oxobutanoic acid <=> L-Valine. L-Valine + 2-Oxoglutarate <=> 3-Methyl-2-oxobutanoic acid + L-Glutamate (R01214, EC 2.6.1.42). Catalysed by branched-chain amino acid aminotransferase: ilvE (NCTC1_04158).
6. New starting compound: 2-Oxobutanoate <=> (S)-2-Aceto-2-hydroxybutanoate. Pyruvate + 2-Oxobutanoate <=> (S)-2-Aceto-2-hydroxybutanoate + CO2 (R08648, EC 2.2.1.6). Catalysed by acetolactate synthase I/II/III large subunit: ilvI, ilvB, ilvG; acetolactate synthase I/III small subunit: ilvH, ilvN; acetolactate synthase II small subunit: ilvM.
7. (S)-2-Aceto-2-hydroxybutanoate <=> (R)-3-Hydroxy-3-methyl-2-oxopentanoate (R05069, EC 1.1.1.86). Catalysed by ketol-acid reductoisomerase: ilvC.
8. (R)-3-Hydroxy-3-methyl-2-oxopentanoate <=> (R)-2,3-Dihydroxy-3-methylpentanoate. (R)-2,3-Dihydroxy-3-methylpentanoate + NADP+ <=> (R)-3-Hydroxy-3-methyl-2-oxopentanoate + NADPH + H+ (R05068, EC 1.1.1.86). Catalysed by ketol-acid reductoisomerase: ilvC.
9. (R)-2,3-Dihydroxy-3-methylpentanoate <=> (S)-3-Methyl-2-oxopentanoic acid. (R)-2,3-Dihydroxy-3-methylpentanoate <=> (S)-3-Methyl-2-oxopentanoic acid + H2O (R05070, EC 4.2.1.9). Catalysed by dihydroxy-acid dehydratase: ilvD.
10. (S)-3-Methyl-2-oxopentanoic acid <=> L-Isoleucine. L-Isoleucine + 2-Oxoglutarate <=> (S)-3-Methyl-2-oxopentanoic acid + L-Glutamate (R02199, EC 2.6.1.42). Catalysed by branched-chain amino acid aminotransferase: ilvE.

[Reaction sequence 3]
1. 5-Phospho-alpha-D-ribose 1-diphosphate <=> 1-(5-Phospho-D-ribosyl)-ATP. 1-(5-Phospho-D-ribosyl)-ATP + Diphosphate <=> ATP + 5-Phospho-alpha-D-ribose 1-diphosphate (R01071, EC 2.4.2.17). Catalysed by ATP phosphoribosyltransferase: hisG (NCTC1_02288).
2. 1-(5-Phospho-D-ribosyl)-ATP <=> Phosphoribosyl-AMP. 1-(5-Phospho-D-ribosyl)-ATP + H2O <=> Phosphoribosyl-AMP + Diphosphate (R04035, EC 3.6.1.31). Catalysed by phosphoribosyl-AMP cyclohydrolase / phosphoribosyl-ATP pyrophosphohydrolase: hisIE (NCTC1_02295).
3. Phosphoribosyl-AMP <=> 5-(5-Phospho-D-ribosylaminoformimino)-1-(5-phosphoribosyl)-imidazole-4-carboxamide. Phosphoribosyl-AMP + H2O <=> 5-(5-Phospho-D-ribosylaminoformimino)-1-(5-phosphoribosyl)-imidazole-4-carboxamide (R04037, EC 3.5.4.19). Catalysed by phosphoribosyl-AMP cyclohydrolase / phosphoribosyl-ATP pyrophosphohydrolase: hisIE.
4. 5-(5-Phospho-D-ribosylaminoformimino)-1-(5-phosphoribosyl)-imidazole-4-carboxamide <=> N-(5'-Phospho-D-1'-ribulosylformimino)-5-amino-1-(5''-phospho-D-ribosyl)-4-imidazolecarboxamide (R04640, EC 5.3.1.16). Catalysed by phosphoribosylformimino-5-aminoimidazole carboxamide ribotide isomerase: hisA (NCTC1_02293).
5. N-(5'-Phospho-D-1'-ribulosylformimino)-5-amino-1-(5''-phospho-D-ribosyl)-4-imidazolecarboxamide <=> D-erythro-1-(Imidazol-4-yl)glycerol 3-phosphate. N-(5'-Phospho-D-1'-ribulosylformimino)-5-amino-1-(5''-phospho-D-ribosyl)-4-imidazolecarboxamide + L-Glutamine <=> D-erythro-1-(Imidazol-4-yl)glycerol 3-phosphate + 1-(5'-Phosphoribosyl)-5-amino-4-imidazolecarboxamide + L-Glutamate (R04558, EC 4.3.2.10). Catalysed by imidazole glycerol-phosphate synthase subunit HisF: hisF (NCTC1_02294); imidazole glycerol-phosphate synthase subunit HisH: hisH (NCTC1_02292).
6. D-erythro-1-(Imidazol-4-yl)glycerol 3-phosphate <=> 3-(Imidazol-4-yl)-2-oxopropyl phosphate. D-erythro-1-(Imidazol-4-yl)glycerol 3-phosphate <=> 3-(Imidazol-4-yl)-2-oxopropyl phosphate + H2O (R03457, EC 4.2.1.19). Catalysed by imidazoleglycerol-phosphate dehydratase / histidinol-phosphatase: hisB (NCTC1_02291).
7. 3-(Imidazol-4-yl)-2-oxopropyl phosphate <=> L-Histidinol phosphate. L-Histidinol phosphate + 2-Oxoglutarate <=> 3-(Imidazol-4-yl)-2-oxopropyl phosphate + L-Glutamate (R03243, EC 2.6.1.9). Catalysed by histidinol-phosphate aminotransferase: hisC (NCTC1_02290).
8. L-Histidinol phosphate <=> L-Histidinol. L-Histidinol phosphate + H2O <=> L-Histidinol + Orthophosphate (R03013, EC 3.1.3.15). Catalysed by imidazoleglycerol-phosphate dehydratase / histidinol-phosphatase: hisB.
9. L-Histidinol <=> L-Histidinal. L-Histidinol + NAD+ <=> L-Histidinal + NADH + H+ (R03012, EC 1.1.1.23). Catalysed by histidinol dehydrogenase: hisD (NCTC1_02289).
10. L-Histidinal <=> L-Histidine. L-Histidinal + H2O + NAD+ <=> L-Histidine + NADH + H+ (R01163, EC 1.1.1.23). Catalysed by histidinol dehydrogenase: hisD.

[Reaction sequence 4]
1. GTP <=> 2,5-Diamino-6-(5-phospho-D-ribosylamino)pyrimidin-4(3H)-one. GTP + 4 H2O <=> Formate + 2,5-Diamino-6-(5-phospho-D-ribosylamino)pyrimidin-4(3H)-one + 2 Orthophosphate (R00425, EC 3.5.4.25). Catalysed by GTP cyclohydrolase II: ribA (NCTC1_01354).
2. 2,5-Diamino-6-(5-phospho-D-ribosylamino)pyrimidin-4(3H)-one <=> 5-Amino-6-(5'-phosphoribosylamino)uracil. 2,5-Diamino-6-(5-phospho-D-ribosylamino)pyrimidin-4(3H)-one + H2O <=> 5-Amino-6-(5'-phosphoribosylamino)uracil + Ammonia (R03459, EC 3.5.4.26). Catalysed by diaminohydroxyphosphoribosylaminopyrimidine deaminase / 5-amino-6-(5-phosphoribosylamino)uracil reductase: ribD (NCTC1_00361).
3. 5-Amino-6-(5'-phosphoribosylamino)uracil <=> 5-Amino-6-(5'-phospho-D-ribitylamino)uracil. 5-Amino-6-(5'-phospho-D-ribitylamino)uracil + NADP+ <=> 5-Amino-6-(5'-phosphoribosylamino)uracil + NADPH + H+ (R03458, EC 1.1.1.193). Catalysed by diaminohydroxyphosphoribosylaminopyrimidine deaminase / 5-amino-6-(5-phosphoribosylamino)uracil reductase: ribD.
4. 5-Amino-6-(5'-phospho-D-ribitylamino)uracil <=> 5-Amino-6-(1-D-ribitylamino)uracil. 5-Amino-6-(5'-phospho-D-ribitylamino)uracil + H2O <=> 5-Amino-6-(1-D-ribitylamino)uracil + Orthophosphate (R07280, EC 3.1.3.104). Catalysed by FMN hydrolase / 5-amino-6-(5-phospho-D-ribitylamino)uracil phosphatase: yfnB (NCTC1_04206).
5. New starting compound: D-Ribulose 5-phosphate <=> L-3,4-Dihydroxybutan-2-one 4-phosphate. D-Ribulose 5-phosphate <=> L-3,4-Dihydroxybutan-2-one 4-phosphate + Formate (R07281, EC 4.1.99.12). Catalysed by 3,4-dihydroxy 2-butanone 4-phosphate synthase: ribB (NCTC1_03337).
6. 5-Amino-6-(1-D-ribitylamino)uracil + L-3,4-Dihydroxybutan-2-one 4-phosphate <=> 6,7-Dimethyl-8-(D-ribityl)lumazine. 5-Amino-6-(1-D-ribitylamino)uracil + L-3,4-Dihydroxybutan-2-one 4-phosphate <=> 6,7-Dimethyl-8-(D-ribityl)lumazine + 2 H2O + Orthophosphate (R04457, EC 2.5.1.78). Catalysed by 6,7-dimethyl-8-ribityllumazine synthase: ribE_1 (NCTC1_00362).
7. 6,7-Dimethyl-8-(D-ribityl)lumazine <=> Riboflavin. 2 6,7-Dimethyl-8-(D-ribityl)lumazine <=> Riboflavin + 5-Amino-6-(1-D-ribitylamino)uracil (R00066, EC 2.5.1.9). Catalysed by riboflavin synthase: ribE_2 (NCTC1_01834).
8. Riboflavin <=> FMN. ATP + Riboflavin <=> ADP + FMN (R00549, EC 2.7.1.26). Catalysed by riboflavin kinase / FMN adenylyltransferase: ribF (NCTC1_00022).
9. FMN <=> FAD. ATP + FMN <=> Diphosphate + FAD (R00161, EC 2.7.7.2). Catalysed by riboflavin kinase / FMN adenylyltransferase: ribF.

[Reaction sequence 5]
1. Chorismate <=> Isochorismate (R01717, EC 5.4.4.2). Catalysed by isochorismate synthase: entC_2 (NCTC1_00529); menaquinone-specific isochorismate synthase: menF (NCTC1_02578).
2. Isochorismate <=> 2-Succinyl-5-enolpyruvyl-6-hydroxy-3-cyclohexene-1-carboxylate. Isochorismate + 2-Oxoglutarate <=> 2-Succinyl-5-enolpyruvyl-6-hydroxy-3-cyclohexene-1-carboxylate + CO2 (R08165, EC 2.2.1.9). Catalysed by 2-succinyl-5-enolpyruvyl-6-hydroxy-3-cyclohexene-1-carboxylate synthase: menD (NCTC1_02577).
3. 2-Succinyl-5-enolpyruvyl-6-hydroxy-3-cyclohexene-1-carboxylate <=> (1R,6R)-6-Hydroxy-2-succinylcyclohexa-2,4-diene-1-carboxylate. 2-Succinyl-5-enolpyruvyl-6-hydroxy-3-cyclohexene-1-carboxylate <=> (1R,6R)-6-Hydroxy-2-succinylcyclohexa-2,4-diene-1-carboxylate + Pyruvate (R08166, EC 4.2.99.20). Catalysed by 2-succinyl-6-hydroxy-2,4-cyclohexadiene-1-carboxylate synthase: menH (NCTC1_02576).
4. (1R,6R)-6-Hydroxy-2-succinylcyclohexa-2,4-diene-1-carboxylate <=> 2-Succinylbenzoate. 2-Succinylbenzoate + H2O <=> (1R,6R)-6-Hydroxy-2-succinylcyclohexa-2,4-diene-1-carboxylate (R04031, EC 4.2.1.113). Catalysed by o-succinylbenzoate synthase: menC (NCTC1_02574).
5. 2-Succinylbenzoate <=> 2-Succinylbenzoyl-CoA. ATP + 2-Succinylbenzoate + CoA <=> AMP + Diphosphate + 2-Succinylbenzoyl-CoA (R04030, EC 6.2.1.26). Catalysed by o-succinylbenzoate---CoA ligase: menE (NCTC1_02573).
6. 2-Succinylbenzoyl-CoA <=> 1,4-Dihydroxy-2-naphthoyl-CoA. 2-Succinylbenzoyl-CoA <=> 1,4-Dihydroxy-2-naphthoyl-CoA + H2O (R07263, EC 4.1.3.36). Catalysed by naphthoate synthase: menB (NCTC1_02575).
7. 1,4-Dihydroxy-2-naphthoyl-CoA <=> 1,4-Dihydroxy-2-naphthoate. 1,4-Dihydroxy-2-naphthoyl-CoA + H2O <=> 1,4-Dihydroxy-2-naphthoate + CoA (R07262, EC 3.1.2.28). Catalysed by 1,4-dihydroxy-2-naphthoyl-CoA hydrolase: ydiI (NCTC1_01861).
8. 1,4-Dihydroxy-2-naphthoate + all-trans-Polyprenyl diphosphate <=> Demethylmenaquinol. all-trans-Polyprenyl diphosphate + 1,4-Dihydroxy-2-naphthoate <=> Demethylmenaquinol + Diphosphate + CO2 (R10757, EC 2.5.1.74). Catalysed by 1,4-dihydroxy-2-naphthoate polyprenyltransferase: menA (NCTC1_04338).
9. Demethylmenaquinol <=> Menaquinol. Demethylmenaquinol + S-Adenosyl-L-methionine <=> Menaquinol + S-Adenosyl-L-homocysteine (R09736, EC 2.1.1.163). Catalysed by demethylmenaquinone methyltransferase / 2-methoxy-6-polyprenyl-1,4-benzoquinol methylase: ubiE (NCTC1_04228).

[Reaction sequence 6]
1. Chorismate <=> 4-Hydroxybenzoate. 4-Hydroxybenzoate + Pyruvate <=> Chorismate (R01302, EC 4.1.3.40). Catalysed by chorismate lyase: ubiC (NCTC1_04529).
2. 4-Hydroxybenzoate + all-trans-Polyprenyl diphosphate <=> 4-Hydroxy-3-polyprenylbenzoate. all-trans-Polyprenyl diphosphate + 4-Hydroxybenzoate <=> 4-Hydroxy-3-polyprenylbenzoate + Diphosphate (R05000, EC 2.5.1.39). Catalysed by 4-hydroxybenzoate polyprenyltransferase: ubiA (NCTC1_04528).
3. 4-Hydroxy-3-polyprenylbenzoate <=> 2-Polyprenylphenol. 2-Polyprenylphenol + CO2 <=> 4-Hydroxy-3-polyprenylbenzoate (R04985, EC 4.1.1.98). Catalysed by 4-hydroxy-3-polyprenylbenzoate decarboxylase: ubiD (NCTC1_04236); flavin prenyltransferase: ubiX (NCTC1_02622), pad1 (NCTC1_03040).
4. 2-Polyprenylphenol <=> 2-Polyprenyl-6-hydroxyphenol. 2-Polyprenylphenol + NADPH + H+ + Oxygen <=> 2-Polyprenyl-6-hydroxyphenol + NADP+ + H2O (R08768, EC 1.14.13.240). Catalysed by 2-polyprenylphenol 6-hydroxylase: visC (NCTC1_03181).
5. 2-Polyprenyl-6-hydroxyphenol <=> 2-Polyprenyl-6-methoxyphenol. 2-Polyprenyl-6-hydroxyphenol + S-Adenosyl-L-methionine <=> 2-Polyprenyl-6-methoxyphenol + S-Adenosyl-L-homocysteine (R08769, EC 2.1.1.222). Catalysed by 2-polyprenyl-6-hydroxyphenyl methylase / 3-demethylubiquinone-9 3-methyltransferase: ubiG (NCTC1_02544).
6. 2-Polyprenyl-6-methoxyphenol <=> 2-Methoxy-6-all-trans-polyprenyl-1,4-benzoquinol. 2-Polyprenyl-6-methoxyphenol + Oxygen <=> 2-Methoxy-6-all-trans-polyprenyl-1,4-benzoquinol + H2O (R12658, EC 1.14.13.-). Catalysed by 2-octaprenyl-6-methoxyphenol hydroxylase: ubiH (NCTC1_03182).
7. 2-Methoxy-6-all-trans-polyprenyl-1,4-benzoquinol <=> 5-Methoxy-2-methyl-3-(all-trans-polyprenyl)benzene-1,4-diol. S-Adenosyl-L-methionine + 2-Methoxy-6-all-trans-polyprenyl-1,4-benzoquinol <=> S-Adenosyl-L-homocysteine + 5-Methoxy-2-methyl-3-(all-trans-polyprenyl)benzene-1,4-diol (R09737, EC 2.1.1.201). Catalysed by demethylmenaquinone methyltransferase / 2-methoxy-6-polyprenyl-1,4-benzoquinol methylase: ubiE.
8. 5-Methoxy-2-methyl-3-(all-trans-polyprenyl)benzene-1,4-diol <=> 3-Demethylubiquinol. 5-Methoxy-2-methyl-3-(all-trans-polyprenyl)benzene-1,4-diol + Reduced acceptor + Oxygen <=> 3-Demethylubiquinol + Acceptor + H2O (R12067, EC 1.14.99.60). Catalysed by 3-demethoxyubiquinol 3-hydroxylase: ubiF (NCTC1_00668).
9. 3-Demethylubiquinol <=> Ubiquinol. S-Adenosyl-L-methionine + 3-Demethylubiquinol <=> S-Adenosyl-L-homocysteine + Ubiquinol (R12657, EC 2.1.1.64). Catalysed by 2-polyprenyl-6-hydroxyphenyl methylase / 3-demethylubiquinone-9 3-methyltransferase: ubiG.

[Reaction sequence 7]
1. L-Glutamyl-tRNA(Glu) <=> (S)-4-Amino-5-oxopentanoate. Reaction R04109 (hemA), as in step 2 of reaction sequence 1.
2. (S)-4-Amino-5-oxopentanoate <=> 5-Aminolevulinate. Reaction R02272 (hemL), as in step 3 of reaction sequence 1.
3. 5-Aminolevulinate <=> Porphobilinogen. Reaction R00036 (hemB), as in step 4 of reaction sequence 1.
4. Porphobilinogen <=> Hydroxymethylbilane. Reaction R00084 (hemC), as in step 5 of reaction sequence 1.
5. Hydroxymethylbilane <=> Uroporphyrinogen III. Reaction R03165 (hemD), as in step 6 of reaction sequence 1.
6. Uroporphyrinogen III <=> Precorrin 2. 2 S-Adenosyl-L-methionine + Uroporphyrinogen III <=> 2 S-Adenosyl-L-homocysteine + Precorrin 2 (R03194, EC 2.1.1.107). Catalysed by uroporphyrin-III C-methyltransferase / precorrin-2 dehydrogenase / sirohydrochlorin ferrochelatase: cysG (NCTC1_03667); uroporphyrin-III C-methyltransferase: hemX (NCTC1_04193).
7. Precorrin 2 <=> Sirohydrochlorin. Precorrin 2 + NAD+ <=> Sirohydrochlorin + NADH + H+ (R03947, EC 1.3.1.76). Catalysed by uroporphyrin-III C-methyltransferase / precorrin-2 dehydrogenase / sirohydrochlorin ferrochelatase: cysG.
8. Sirohydrochlorin <=> Siroheme. Siroheme + 2 H+ <=> Fe2+ + Sirohydrochlorin (R02864, EC 4.99.1.4). Catalysed by uroporphyrin-III C-methyltransferase / precorrin-2 dehydrogenase / sirohydrochlorin ferrochelatase: cysG.

[Reaction sequence 8]
1. Chorismate <=> 4-Hydroxybenzoate. Reaction R01302 (ubiC), as in step 1 of reaction sequence 6.
2. 4-Hydroxybenzoate + all-trans-Polyprenyl diphosphate <=> 4-Hydroxy-3-polyprenylbenzoate. Reaction R05000 (ubiA), as in step 2 of reaction sequence 6.
3. 4-Hydroxy-3-polyprenylbenzoate <=> 2-Polyprenylphenol. Reaction R04985 (ubiD, ubiX, pad1), as in step 3 of reaction sequence 6.
4. 2-Polyprenylphenol <=> 2-Polyprenyl-6-hydroxyphenol. 2-Polyprenylphenol + Prephenate + Acceptor <=> 2-Polyprenyl-6-hydroxyphenol + Phenylpyruvate + CO2 + Reduced acceptor (R13439, EC 1.97.1.15). Catalysed by 2-(all-trans-polyprenyl)phenol 6-hydroxylase (prephenate) UbiU: yhbU (NCTC1_03470); 2-(all-trans-polyprenyl)phenol 6-hydroxylase (prephenate) UbiV: yhbV (NCTC1_03471).
5. 2-Polyprenyl-6-hydroxyphenol <=> 2-Polyprenyl-6-methoxyphenol. Reaction R08769 (ubiG), as in step 5 of reaction sequence 6.
6. 2-Polyprenyl-6-methoxyphenol <=> 2-Methoxy-6-all-trans-polyprenyl-1,4-benzoquinol. 2-Polyprenyl-6-methoxyphenol + Prephenate + Acceptor <=> 2-Methoxy-6-all-trans-polyprenyl-1,4-benzoquinol + Phenylpyruvate + CO2 + Reduced acceptor (R13440, EC 1.97.1.15). Catalysed by 2-(all-trans-polyprenyl)phenol 6-hydroxylase (prephenate) UbiU: yhbU; 2-(all-trans-polyprenyl)phenol 6-hydroxylase (prephenate) UbiV: yhbV.
7. 2-Methoxy-6-all-trans-polyprenyl-1,4-benzoquinol <=> 5-Methoxy-2-methyl-3-(all-trans-polyprenyl)benzene-1,4-diol. Reaction R09737 (ubiE), as in step 7 of reaction sequence 6.
8. 5-Methoxy-2-methyl-3-(all-trans-polyprenyl)benzene-1,4-diol <=> 3-Demethylubiquinol. 5-Methoxy-2-methyl-3-(all-trans-polyprenyl)benzene-1,4-diol + Prephenate + Acceptor <=> 3-Demethylubiquinol + Phenylpyruvate + CO2 + Reduced acceptor (R13441, EC 1.97.1.15). Catalysed by 2-(all-trans-polyprenyl)phenol 6-hydroxylase (prephenate) UbiU: yhbU; 2-(all-trans-polyprenyl)phenol 6-hydroxylase (prephenate) UbiV: yhbV.
9. 3-Demethylubiquinol <=> Ubiquinol. Reaction R12657 (ubiG), as in step 9 of reaction sequence 6.

[Reaction sequence 9]
1. Phosphoenolpyruvate + D-Erythrose 4-phosphate <=> 2-Dehydro-3-deoxy-D-arabino-heptonate 7-phosphate. Phosphoenolpyruvate + D-Erythrose 4-phosphate + H2O <=> 2-Dehydro-3-deoxy-D-arabino-heptonate 7-phosphate + Orthophosphate (R01826, EC 2.5.1.54). Catalysed by 3-deoxy-7-phosphoheptulonate synthase: aroG (NCTC1_00579), aroH (NCTC1_01646), aroF (NCTC1_02926).
2. 2-Dehydro-3-deoxy-D-arabino-heptonate 7-phosphate <=> 3-Dehydroquinate. 2-Dehydro-3-deoxy-D-arabino-heptonate 7-phosphate <=> 3-Dehydroquinate + Orthophosphate (R03083, EC 4.2.3.4). Catalysed by 3-dehydroquinate synthase: aroB (NCTC1_03688).
3. 3-Dehydroquinate <=> 3-Dehydroshikimate. 3-Dehydroquinate <=> 3-Dehydroshikimate + H2O (R03084, EC 4.2.1.10). Catalysed by 3-dehydroquinate dehydratase I: aroD (NCTC1_01869).
4. 3-Dehydroshikimate <=> Shikimate. Shikimate + NADP+ <=> 3-Dehydroshikimate + NADPH + H+ (R02413, EC 1.1.1.25, 1.1.1.282). Catalysed by shikimate dehydrogenase: aroE (NCTC1_03593); quinate/shikimate dehydrogenase: ydiB (NCTC1_01868).
5. Shikimate <=> Shikimate 3-phosphate. ATP + Shikimate <=> ADP + Shikimate 3-phosphate (R02412, EC 2.7.1.71). Catalysed by shikimate kinase: aroL (NCTC1_00336), aroK (NCTC1_03689).
6. Shikimate 3-phosphate <=> 5-O-(1-Carboxyvinyl)-3-phosphoshikimate. Phosphoenolpyruvate + Shikimate 3-phosphate <=> Orthophosphate + 5-O-(1-Carboxyvinyl)-3-phosphoshikimate (R03460, EC 2.5.1.19). Catalysed by 3-phosphoshikimate 1-carboxyvinyltransferase: aroA (NCTC1_00938).
7. 5-O-(1-Carboxyvinyl)-3-phosphoshikimate <=> Chorismate. 5-O-(1-Carboxyvinyl)-3-phosphoshikimate <=> Chorismate + Orthophosphate (R01714, EC 4.2.3.5). Catalysed by chorismate synthase: aroC (NCTC1_02640).

[Reaction sequence 10]
1. Chorismate <=> Anthranilate. Chorismate + Ammonia <=> Anthranilate + Pyruvate + H2O (R00985, EC 4.1.3.27). Catalysed by anthranilate synthase component I: trpE (NCTC1_01339); anthranilate synthase/phosphoribosyltransferase: trpD (NCTC1_01338). Alternatively: Chorismate + L-Glutamine <=> Anthranilate + Pyruvate + L-Glutamate (R00986, EC 4.1.3.27). Catalysed by anthranilate synthase component I: trpE; anthranilate synthase/phosphoribosyltransferase: trpD.
2. Anthranilate <=> N-(5-Phospho-D-ribosyl)anthranilate. N-(5-Phospho-D-ribosyl)anthranilate + Diphosphate <=> Anthranilate + 5-Phospho-alpha-D-ribose 1-diphosphate (R01073, EC 2.4.2.18). Catalysed by anthranilate synthase/phosphoribosyltransferase: trpD.
3. N-(5-Phospho-D-ribosyl)anthranilate <=> 1-(2-Carboxyphenylamino)-1-deoxy-D-ribulose 5-phosphate (R03509, EC 5.3.1.24). Catalysed by indole-3-glycerol phosphate synthase / phosphoribosylanthranilate isomerase: trpC (NCTC1_01337).
4. 1-(2-Carboxyphenylamino)-1-deoxy-D-ribulose 5-phosphate <=> Indoleglycerol phosphate. 1-(2-Carboxyphenylamino)-1-deoxy-D-ribulose 5-phosphate <=> Indoleglycerol phosphate + CO2 + H2O (R03508, EC 4.1.1.48). Catalysed by indole-3-glycerol phosphate synthase / phosphoribosylanthranilate isomerase: trpC.
5. Indoleglycerol phosphate <=> L-Tryptophan. L-Serine + Indoleglycerol phosphate <=> L-Tryptophan + D-Glyceraldehyde 3-phosphate + H2O (R02722, EC 4.2.1.20). Catalysed by tryptophan synthase alpha chain: trpA (NCTC1_01335); tryptophan synthase beta chain: trpB (NCTC1_01336).

[Reaction sequence 11]
1. Acetyl-CoA + Oxaloacetate <=> Citrate. Citrate + CoA <=> Acetyl-CoA + H2O + Oxaloacetate (R00351, EC 2.3.3.1). Catalysed by citrate synthase: gltA (NCTC1_00612).
2. Citrate <=> cis-Aconitate. Citrate <=> cis-Aconitate + H2O (R01325, EC 4.2.1.3). Catalysed by aconitate hydratase: dmdA (NCTC1_00908), acnA (NCTC1_01353); aconitate hydratase 2 / 2-methylisocitrate dehydratase: acnB (NCTC1_00118).
3. cis-Aconitate <=> Isocitrate. Isocitrate <=> cis-Aconitate + H2O (R01900, EC 4.2.1.3). Catalysed by aconitate hydratase: dmdA, acnA; aconitate hydratase 2 / 2-methylisocitrate dehydratase: acnB.
4. Isocitrate <=> Glyoxylate. Isocitrate <=> Succinate + Glyoxylate (R00479, EC 4.1.3.1). Catalysed by isocitrate/methylisocitrate lyase: aceA (NCTC1_04434).
5. Acetyl-CoA + Glyoxylate <=> (S)-Malate. (S)-Malate + CoA <=> Acetyl-CoA + H2O + Glyoxylate (R00472, EC 2.3.3.9). Catalysed by malate synthase: glcB (NCTC1_03265), aceB_2 (NCTC1_04433).
6. (S)-Malate <=> Oxaloacetate. (S)-Malate + NAD+ <=> Oxaloacetate + NADH + H+ (R00342, EC 1.1.1.37). Catalysed by malate dehydrogenase: mdh (NCTC1_03552).

[Reaction sequence 12]
1. L-Aspartate <=> 4-Phospho-L-aspartate. ATP + L-Aspartate <=> ADP + 4-Phospho-L-aspartate (R00480, EC 2.7.2.4). Catalysed by aspartate kinase: lysC (NCTC1_04548); bifunctional aspartokinase / homoserine dehydrogenase 1: thrA (NCTC1_00002); bifunctional aspartokinase / homoserine dehydrogenase 2: metL (NCTC1_04348).
2. 4-Phospho-L-aspartate <=> L-Aspartate 4-semialdehyde. L-Aspartate 4-semialdehyde + Orthophosphate + NADP+ <=> 4-Phospho-L-aspartate + NADPH + H+ (R02291, EC 1.2.1.11). Catalysed by aspartate-semialdehyde dehydrogenase: asd (NCTC1_03737).
3. L-Aspartate 4-semialdehyde <=> L-Homoserine. L-Homoserine + NAD+ <=> L-Aspartate 4-semialdehyde + NADH + H+ (R01773, EC 1.1.1.3). Catalysed by bifunctional aspartokinase / homoserine dehydrogenase 1: thrA; bifunctional aspartokinase / homoserine dehydrogenase 2: metL. Alternatively: L-Homoserine + NADP+ <=> L-Aspartate 4-semialdehyde + NADPH + H+ (R01775, EC 1.1.1.3). Catalysed by bifunctional aspartokinase / homoserine dehydrogenase 1: thrA; bifunctional aspartokinase / homoserine dehydrogenase 2: metL.
4. L-Homoserine <=> O-Phospho-L-homoserine. ATP + L-Homoserine <=> ADP + O-Phospho-L-homoserine (R01771, EC 2.7.1.39). Catalysed by homoserine kinase: thrB (NCTC1_00003).
5. O-Phospho-L-homoserine <=> L-Threonine. O-Phospho-L-homoserine + H2O <=> L-Threonine + Orthophosphate (R01466, EC 4.2.3.1). Catalysed by threonine synthase: thrC (NCTC1_00004).

[Reaction sequence 13]
1. L-Valine <=> 3-Methyl-2-oxobutanoic acid. Reaction R01214 (ilvE), as in step 5 of reaction sequence 2.
2. 3-Methyl-2-oxobutanoic acid <=> 2-Dehydropantoate. 5,10-Methylenetetrahydrofolate + 3-Methyl-2-oxobutanoic acid + H2O <=> Tetrahydrofolate + 2-Dehydropantoate (R01226, EC 2.1.2.11). Catalysed by 3-methyl-2-oxobutanoate hydroxymethyltransferase: panB (NCTC1_00134).
3. 2-Dehydropantoate <=> (R)-Pantoate. (R)-Pantoate + NADP+ <=> 2-Dehydropantoate + NADPH + H+ (R02472, EC 1.1.1.169). Catalysed by 2-dehydropantoate 2-reductase: panE (NCTC1_00372).
4. New starting compound: L-Aspartate <=> beta-Alanine. L-Aspartate <=> beta-Alanine + CO2 (R00489, EC 4.1.1.11, 4.1.1.15). Catalysed by aspartate 1-decarboxylase: panD (NCTC1_00131); glutamate decarboxylase: gadB_1 (NCTC1_01880), gadB_3 (NCTC1_03887).
5. (R)-Pantoate + beta-Alanine <=> Pantothenate. ATP + (R)-Pantoate + beta-Alanine <=> AMP + Diphosphate + Pantothenate (R02473, EC 6.3.2.1). Catalysed by pantoate--beta-alanine ligase: panC (NCTC1_00133).

[Reaction sequence 14]
1. 3-Methyl-2-oxobutanoic acid + Acetyl-CoA <=> alpha-Isopropylmalate. alpha-Isopropylmalate + CoA <=> Acetyl-CoA + 3-Methyl-2-oxobutanoic acid + H2O (R01213, EC 2.3.3.13). Catalysed by 2-isopropylmalate synthase: leuA (NCTC1_00072).
2. alpha-Isopropylmalate <=> (2R,3S)-3-Isopropylmalate. alpha-Isopropylmalate <=> 2-Isopropylmaleate + H2O (R03968, EC 4.2.1.33). Catalysed by 3-isopropylmalate/(R)-2-methylmalate dehydratase large subunit: leuC (NCTC1_00070); 3-isopropylmalate/(R)-2-methylmalate dehydratase small subunit: leuD (NCTC1_00069). Then: (2R,3S)-3-Isopropylmalate <=> 2-Isopropylmaleate + H2O (R04001, EC 4.2.1.33). Catalysed by 3-isopropylmalate/(R)-2-methylmalate dehydratase large subunit: leuC; 3-isopropylmalate/(R)-2-methylmalate dehydratase small subunit: leuD.
3. (2R,3S)-3-Isopropylmalate => 4-Methyl-2-oxopentanoate. (2R,3S)-3-Isopropylmalate + NAD+ <=> (2S)-2-Isopropyl-3-oxosuccinate + NADH + H+ (R04426, EC 1.1.1.85). Catalysed by 3-isopropylmalate dehydrogenase: leuB (NCTC1_00071). Then: 4-Methyl-2-oxopentanoate + CO2 <=> (2S)-2-Isopropyl-3-oxosuccinate (R01652). Non-enzymatic.

[Reaction sequence 15]
1. D-Glucose 1-phosphate <=> dTDP-glucose. dTTP + D-Glucose 1-phosphate <=> Diphosphate + dTDP-glucose (R02328, EC 2.7.7.24). Catalysed by glucose-1-phosphate thymidylyltransferase: rfbA1 (NCTC1_02310), rfbA (NCTC1_04175).
2. dTDP-glucose <=> dTDP-4-oxo-6-deoxy-D-glucose. dTDP-glucose <=> dTDP-4-oxo-6-deoxy-D-glucose + H2O (R06513, EC 4.2.1.46). Catalysed by dTDP-glucose 4,6-dehydratase: rfbB2 (NCTC1_02312), rffG (NCTC1_04174).
3. dTDP-4-oxo-6-deoxy-D-glucose <=> dTDP-4-dehydro-beta-L-rhamnose (R06514, EC 5.1.3.13). Catalysed by dTDP-4-dehydrorhamnose 3,5-epimerase: rfbC (NCTC1_02309).
4. dTDP-4-dehydro-beta-L-rhamnose <=> dTDP-L-rhamnose. dTDP-L-rhamnose + NADP+ <=> dTDP-4-dehydro-beta-L-rhamnose + NADPH + H+ (R02777, EC 1.1.1.133). Catalysed by dTDP-4-dehydrorhamnose reductase: rfbD (NCTC1_02311).

Name of this pathway: Biosynthesis of secondary metabolites - Shigella flexneri NCTC1 (serotype 2a)
KEGG pathway sft01110
Class: Pathway map
